33036.3 (emmamglass/ProbioticsAndWomensHealth): Pyrimidine metabolism
Organism: Anaerococcus tetradius
60 reactions and 45 genes.
The model file names no subsystems; reactions are grouped by the subsystem or pathway that their identifiers have in BiGG, VMH, KEGG or MetaCyc, so a group may be only a fragment of its pathway.
Identifiers like apr:Apre_0433 are KEGG genes, often of other species, which seem to stand in for this genome's matching genes.

- dCMP + H2O + H+ <=> NH3 + dUMP in the cytosol. Dcmp Aminohydrolase (EC 3.5.4.12), encoded by apr:Apre_0433.
- dUMP + ATP + H+ <=> dUDP + ADP in the cytosol. ATP:dUMP phosphotransferase (EC 2.7.4.4, 2.7.4.9), encoded by apr:Apre_1128.
- UDP + trdrd <=> H2O + dUDP + trdox in the cytosol. 2'-Deoxyuridine 5'-diphosphate:oxidized-thioredoxin (EC 1.17.4.1), encoded by pbq:C3V37_05905 or apr:Apre_1700 or apr:Apre_1696.
- Uridine + dUTP <=> H+ + UMP + dUDP in the cytosol. dUTP:uridine 5'-phosphotransferase (EC 2.7.1.48), encoded by apr:Apre_1281 or amic:Ami3637_07250.
- H2O + UMP => Uridine + Phosphate in the cytosol. Rxnqt-4150 (EC 3.1.3.5), encoded by balt:CFN77_04650 or ibu:IB211_02953c or mdv:C5Q96_06450 or bih:BIP78_1623.
- ITP + Uridine <=> IDP + H+ + UMP in the cytosol. ITP:uridine 5'-phosphotransferase (EC 2.7.1.48), encoded by apr:Apre_1281 or amic:Ami3637_07250.
- ITP + Cytidine <=> CMP + H+ + IDP in the cytosol. ITP:cytidine 5'-phosphotransferase (EC 2.7.1.48), encoded by apr:Apre_1281 or amic:Ami3637_07250.
- ATP + H+ + UMP <=> ADP + UDP in the cytosol. Ump Kinase (EC 2.7.4.14, 2.7.4.22, 2.7.4.4), encoded by apr:Apre_0646 or apr:Apre_1021.
- dGTP + Uridine <=> H+ + UMP + dGDP in the cytosol. dGTP:uridine 5'-phosphotransferase (EC 2.7.1.48), encoded by apr:Apre_1281 or amic:Ami3637_07250.
- GTP + Uridine <=> GDP + H+ + UMP in the cytosol. GTP:uridine 5'-phosphotransferase (EC 2.7.1.48), encoded by apr:Apre_1281 or amic:Ami3637_07250.
- UTP + Uridine <=> UDP + H+ + UMP in the cytosol. UTP:uridine 5'-phosphotransferase (EC 2.7.1.48), encoded by apr:Apre_1281 or amic:Ami3637_07250.
- Uridine + dCTP <=> H+ + UMP + dCDP in the cytosol. dCTP:uridine 5'-phosphotransferase (EC 2.7.1.48), encoded by apr:Apre_1281 or amic:Ami3637_07250.
- Uridine + TTP <=> H+ + UMP + dTDP in the cytosol. dTTP:uridine 5'-phosphotransferase (EC 2.7.1.48), encoded by apr:Apre_1281 or amic:Ami3637_07250.
- ATP + Uridine <=> ADP + H+ + UMP in the cytosol. ATP:uridine 5'-phosphotransferase (EC 2.7.1.48), encoded by apr:Apre_1281 or amic:Ami3637_07250.
- dATP + Uridine <=> H+ + UMP + dADP in the cytosol. dATP:uridine 5'-phosphotransferase (EC 2.7.1.48), encoded by apr:Apre_1281 or amic:Ami3637_07250.
- dATP + Cytidine <=> CMP + H+ + dADP in the cytosol. dATP:cytidine 5'-phosphotransferase (EC 2.7.1.48), encoded by apr:Apre_1281 or amic:Ami3637_07250.
- dTMP + ATP + H+ <=> dTDP + ADP in the cytosol. Thymidylate Kinase (EC 2.7.4.12, 2.7.4.13, 2.7.4.9), encoded by apr:Apre_1128.
- TTP + Cytidine <=> CMP + H+ + dTDP in the cytosol. dTTP:cytidine 5'-phosphotransferase (EC 2.7.1.48), encoded by apr:Apre_1281 or amic:Ami3637_07250.
- CDP + trdrd <=> dCDP + H2O + trdox in the cytosol. 2'-Deoxycytidine diphosphate:oxidized-thioredoxin 2'-oxidoreductase (EC 1.17.4.1), encoded by pbq:C3V37_05905 or apr:Apre_1700 or apr:Apre_1696.
- dCTP + Cytidine <=> CMP + H+ + dCDP in the cytosol. dCTP:cytidine 5'-phosphotransferase (EC 2.7.1.48), encoded by apr:Apre_1281 or amic:Ami3637_07250.
- ATP + H+ + dCMP <=> ADP + dCDP in the cytosol. Cytidylate Kinase (EC 2.7.4.14, 2.7.4.25), encoded by apr:Apre_1021.
- trdox + NADPH + H+ <=> trdrd + NADP in the cytosol. Thioredoxin Reductase (Nadph) (EC 1.6.4.5, 1.8.1.9), encoded by fll:EI427_00450 or apr:Apre_0764 or rop:ROP_71870 or apr:Apre_1720 or clo:HMPREF0868_1625 or naj:B1756_17645 or kol:Kole_0306.
- dGTP + Cytidine <=> CMP + H+ + dGDP in the cytosol. dGTP:cytidine 5'-phosphotransferase (EC 2.7.1.48), encoded by apr:Apre_1281 or amic:Ami3637_07250.
- Phosphate + Uridine <=> Ribose 1-phosphate + Uracil in the cytosol. Uridine:Phosphate Alpha-D-Ribosyltransferase (EC 2.4.2.2, 2.4.2.3), encoded by apr:Apre_0039 or spoa:EQM13_03920.
- Phosphate + Deoxyuridine <=> Uracil + deoxyribose-1-phosphate in the cytosol. deoxyuridine:orthophosphate 2-deoxy-D-ribosyltransferase (EC 2.4.2.1, 2.4.2.23, 2.4.2.3), encoded by apr:Apre_0039 or apr:Apre_0971 or spoa:EQM13_03920.
- H2O + Uridine <=> Uracil + beta-D-Ribofuranose in the cytosol. Uridine ribohydrolase (EC 3.2.2.3), encoded by nga:Ngar_c25920.
- Uracil + PRPP => PPi + H+ + UMP in the cytosol. UMP diphosphorylase (EC 2.4.2.9), encoded by apr:Apre_0756.
- NAD + Hydrouracil <=> NADH + H+ + Uracil in the cytosol. 5,6-Dihydrouracil:NAD+ oxidoreductase (EC 1.3.1.1), no gene assigned.
- Phosphate + Thymidine <=> deoxyribose-1-phosphate + Thymine in the cytosol. Thymidine:Phosphate Deoxy-Alpha-D-Ribosyltransferase (EC 2.4.2.2, 2.4.2.4), encoded by apr:Apre_0039.
- 5-Methylcytosine + H2O + H+ <=> Thymine + NH3 in the cytosol. 5-Methylcytosine aminohydrolase (EC 3.5.4.1), encoded by apr:Apre_1112.
- Dihydrothymine + NAD <=> NADH + H+ + Thymine in the cytosol. 5,6-Dihydrothymine:NAD+ oxidoreductase (EC 1.3.1.1), no gene assigned.
- Cytosine + Ribose 1-phosphate => Phosphate + Cytidine in the cytosol. Cytidine:orthophosphate alpha-D-ribosyltransferase (EC 2.4.2.2), encoded by apr:Apre_0039.
- UTP + Cytidine <=> UDP + CMP + H+ in the cytosol. UTP:cytidine 5'-phosphotransferase (EC 2.7.1.48), encoded by apr:Apre_1281 or amic:Ami3637_07250.
- dUTP + Cytidine <=> CMP + H+ + dUDP in the cytosol. dUTP:cytidine 5'-phosphotransferase (EC 2.7.1.48), encoded by apr:Apre_1281 or amic:Ami3637_07250.
- ATP + Cytidine <=> ADP + CMP + H+ in the cytosol. ATP:cytidine 5'-phosphotransferase (EC 2.7.1.-, 2.7.1.213, 2.7.1.48), encoded by apr:Apre_1281 or amic:Ami3637_07250.
- GTP + Cytidine <=> GDP + CMP + H+ in the cytosol. GTP:cytidine 5'-phosphotransferase (EC 2.7.1.-, 2.7.1.48), encoded by apr:Apre_1281 or amic:Ami3637_07250.
- H2O + H+ + Cytidine <=> NH3 + Uridine in the cytosol. Cytidine Deaminase (EC 3.5.4.5), encoded by apr:Apre_0331.
- Deoxyuridine + ATP <=> ADP + H+ + dUMP in the cytosol. ATP:deoxyuridine 5'-phosphotransferase (EC 2.7.1.21), encoded by apr:Apre_1047.
- H2O + dUMP => Phosphate + Deoxyuridine in the cytosol. 5'-Nucleotidase (Dump) (EC 3.1.3.5), encoded by balt:CFN77_04650 or ibu:IB211_02953c or mdv:C5Q96_06450 or bih:BIP78_1623.
- H2O + H+ + Deoxycytidine <=> NH3 + Deoxyuridine in the cytosol. Deoxycytidine aminohydrolase (EC 3.5.4.14, 3.5.4.5), encoded by apr:Apre_0331.
- 5-10-Methylenetetrahydrofolate + dUMP + FADH2 <=> FAD + Tetrahydrofolate + dTMP in the cytosol. 5,10-Methylenetetrahydrofolate,Nadph:Dump C-Methyltransferase (EC 2.1.1.148), encoded by apr:Apre_0772.
- Thymidine + ATP <=> dTMP + ADP + H+ in the cytosol. ATP:thymidine 5'-phosphotransferase (EC 2.7.1.21), encoded by apr:Apre_1047.
- H2O + dTMP => Phosphate + Thymidine in the cytosol. 5'-nucleotidase (dTMP) (EC 3.1.3.35, 3.1.3.5), encoded by balt:CFN77_04650 or ibu:IB211_02953c or mdv:C5Q96_06450 or bih:BIP78_1623.
- Orotidylic acid + PPi + H+ <=> Orotate + PRPP in the cytosol. OPRT (EC 2.4.2.10), encoded by apr:Apre_0786.
- S-Dihydroorotate + NAD <=> NADH + H+ + Orotate in the cytosol. (S)-Dihydroorotate:Nad+ Oxidoreductase (EC 1.3.1.14, 1.3.3.2), encoded by tsu:Tresu_2513 or apr:Apre_0785.
- H2CO3 + H2O + 2 ATP + L-Glutamine => 2 ADP + Phosphate + L-Glutamate + 2 H+ + Carbamoylphosphate in the cytosol. CARBPSYN-RXN (EC 6.3.5.5), encoded by haxi:HAALTHF_04080n or mpl:Mpal_0836.
- L-Aspartate + Carbamoylphosphate => N-Carbamoyl-L-aspartate + Phosphate + H+ in the cytosol. ASPCARBTRANS-RXN (EC 2.1.3.2), encoded by apr:Apre_0781 or apr:Apre_0780.
- H+ + N-Carbamoyl-L-aspartate <=> H2O + S-Dihydroorotate in the cytosol. Dihydroorotase (EC 3.5.2.3), encoded by apr:Apre_0782.
- H+ + Orotidylic acid => UMP + CO2 in the cytosol. ODCase (EC 4.1.1.23), encoded by apr:Apre_0783.
- dUTP + H2O => PPi + 2 H+ + dUMP in the cytosol. Dutp Pyrophosphatase (EC 3.6.1.19, 3.6.1.23), encoded by aba:Acid345_1979 or apr:Apre_0946 or ntr:B0W44_04475 or apr:Apre_0898.
- H2O + ATP + L-Glutamine + UTP => CTP + ADP + Phosphate + L-Glutamate + 2 H+ in the cytosol. CTP synthase (EC 6.3.4.2), encoded by hhm:BN341_18130.
- ATP + NH3 + UTP => ADP + Phosphate + CTP + 2 H+ in the cytosol. Utp:Ammonia Ligase (Adp-Forming) (EC 6.3.4.2), encoded by hhm:BN341_18130.
- H2O + dCMP => Deoxycytidine + Phosphate in the cytosol. 5'-Nucleotidase (Dcmp) (EC 3.1.3.-, 3.1.3.5), encoded by balt:CFN77_04650 or ibu:IB211_02953c or mdv:C5Q96_06450 or bih:BIP78_1623.
- H2O + CMP => Cytidine + Phosphate in the cytosol. Cytidine-5'-Monophosphate Phosphohydrolase (EC 3.1.3.5, 3.1.3.91), encoded by balt:CFN77_04650 or ibu:IB211_02953c or mdv:C5Q96_06450 or bih:BIP78_1623.
- H2O + H+ + Cytosine => NH3 + Uracil in the cytosol. Cytosine aminohydrolase (EC 3.5.4.1), encoded by apr:Apre_1112.
- ATP + CMP + H+ <=> ADP + CDP in the cytosol. Cytidylate Kinase (EC 2.7.4.14, 2.7.4.25), encoded by apr:Apre_1021.
- Hydrouracil + H2O <=> H+ + 3-Ureidopropanoate in the cytosol. Dihydropyrimidinase (EC 3.5.2.2), encoded by apr:Apre_0357.
- 3-Ureidopropanoate + H2O + 2 H+ => CO2 + NH3 + beta-Alanine in the cytosol. Beta-ureidopropionase (EC 3.5.1.6), encoded by rbn:RBXJA2T_00395.
- Dihydrothymine + H2O <=> 3-Ureidoisobutyrate + H+ in the cytosol. 5,6-Dihydrothymine amidohydrolase (EC 3.5.2.2), encoded by apr:Apre_0357.
- 3-Ureidoisobutyrate + H2O + 2 H+ => L-3-Amino-isobutyrate + CO2 + NH3 in the cytosol. 3-Ureidoisobutyrate amidohydrolase (EC 3.5.1.6), encoded by rbn:RBXJA2T_00395.